AGORA2 Clostridium papyrosolvens C7: Tryptophan metabolism
Organism: Clostridium papyrosolvens C7
10 reactions and 9 genes.

- 2 Acetyl-CoA ⇌ Acetoacetyl-CoA + CoA in the cytosol. Acetyl Coenzyme A C-Acetyltransferase (EC 2.3.1.9), no gene assigned. Rhea 21039; KEGG R00238; MetaNetX MNXR95194.
- chorismate + L-glutamine → anthranilate + L-glutamate + H+ + Pyruvate in the cytosol. anthranilate synthase (EC 4.1.3.27), encoded by L323_RS28780 and L323_RS28785. MetaNetX MNXR32743.
- anthranilate + 5-Phospho-alpha-D-ribose 1-diphosphate → Diphosphate + N-(5-Phospho-D-ribosyl)anthranilate in the cytosol. anthranilate phosphoribosyltransferase (EC 2.4.2.18), encoded by L323_RS28775. MetaNetX MNXR68365.
- N-(5-Phospho-D-ribosyl)anthranilate ⇌ 1-(2-Carboxyphenylamino)-1-deoxy-D-ribulose 5-phosphate in the cytosol. phosphoribosylanthranilate isomerase (EC 5.3.1.24), encoded by L323_RS28765. MetaNetX MNXR4422.
- 1-(2-Carboxyphenylamino)-1-deoxy-D-ribulose 5-phosphate + H+ → C-(3-Indolyl)-glycerol 3-phosphate + CO2 + H2O in the cytosol. indole-3-glycerol-phosphate synthase (EC 4.1.1.48), encoded by L323_RS28770. MetaNetX MNXR3091.
- C-(3-Indolyl)-glycerol 3-phosphate + L-serine → Glyceraldehyde 3-phosphate + H2O + L-tryptophan in the cytosol. tryptophan synthase (indoleglycerol phosphate) (EC 4.2.1.20), encoded by (L323_RS33325 or L323_RS28755) and L323_RS28760. MetaNetX MNXR7565.
- H2O + L-tryptophan → Indole + Ammonium + Pyruvate in the cytosol. Tryptophanase (L-tryptophan) irreversible, encoded by L323_RS28040.
- Indole + L-serine ⇌ H2O + L-tryptophan in the cytosol. Tryptophan synthase (indole), reversible (EC 4.2.1.20), encoded by (L323_RS28755 or L323_RS33325) and L323_RS28760. MetaNetX MNXR5140.
- C-(3-Indolyl)-glycerol 3-phosphate → Glyceraldehyde 3-phosphate + Indole in the cytosol. tryptophan synthase (indoleglycerol phosphate) (EC 4.1.2.8, 4.2.1.20), encoded by (L323_RS33325 or L323_RS28755) and L323_RS28760.
- chorismate + Ammonium → anthranilate + H2O + H+ + Pyruvate in the cytosol. anthranilate synthase 2 (EC 4.1.3.27), encoded by L323_RS28785 and L323_RS28780. MetaNetX MNXR81688.

Genes: L323_RS28775, L323_RS28780, L323_RS28785, L323_RS28770, L323_RS28765, L323_RS28040, L323_RS33325, L323_RS28755, L323_RS28760